# De Novo Triacylglycerol Biosynthesis TG(14:1(9Z)/18:4(6Z,9Z,12Z,15Z)/20:4(8Z,11Z,14Z,17Z)) (SMP0088592, PW089611)

Organism: Rattus norvegicus
Category: Metabolic

## Description
A triglyceride (TG, triacylglycerol, TAG, or triacylglyceride) is an ester derived from glycerol and three fatty acids. Triglycerides are the main constituents of body fat in humans and other animals, as well as vegetable fat. They are also present in the blood to enable the bidirectional transference of adipose fat and blood glucose from the liver, and are a major component of human skin oils (Wikipedia). De novo biosynthesis of triglycerides is also known as the phosphatidic acid pathway, and it is mainly associated with the liver and adipose tissue. All membrane-localized enzymes are coloured dark green in the image. First, dihydroxyacetone phosphate (or glycerone phosphate) from glycolysis is used by the cytosolic enzyme glycerol-3-phosphate dehydrogenase [NAD(+)] to synthesize sn-glycerol 3-phosphate. Second, the mitochondrial outer membrane enzyme glycerol-3-phosphate acyltransferase esterifies an acyl-group to the sn-1 position of sn-glycerol 3-phosphate to form 1-acyl-sn-glycerol 3-phosphate (lysophosphatidic acid or LPA). The next three steps are localized to the endoplasmic reticulum membrane. The enzyme 1-acyl-sn-glycerol-3-phosphate acyltransferase converts LPA into phosphatidic acid (1,2-diacyl-sn-glycerol 3-phosphate) by esterifying an acyl-group to the sn-2 position of the glycerol backbone. Next, magnesium-dependent phosphatidate phosphatase catalyzes the conversion of phosphatidic acid into diacylglycerol. Last, the enzyme diacylglycerol O-acyltransferase synthesizes triacylglycerol from diacylglycerol and a fatty acyl-CoA.

## Steps
1. NADH + Dihydroxyacetone phosphate + Hydrogen Ion => NAD + Glycerol 3-phosphate; enzyme: Glycerol-3-phosphate dehydrogenase [NAD(+)], cytoplasmic (Gpd1l)
2. Myristoleoyl-CoA + Glycerol 3-phosphate => Coenzyme A + LPA(14:1(9Z)/0:0); enzyme: Glycerol-3-phosphate acyltransferase 2, mitochondrial (Gpat2)
3. Transport: LPA(14:1(9Z)/0:0) [Mitochondrial Outer Membrane] => LPA(14:1(9Z)/0:0) [Endoplasmic Reticulum Membrane]
4. LPA(14:1(9Z)/0:0) + Stearidonoyl-CoA => Coenzyme A + PA(14:1(9Z)/18:4(6Z,9Z,12Z,15Z)); enzyme: 1-acylglycerol-3-phosphate O-acyltransferase 1
5. Water + PA(14:1(9Z)/18:4(6Z,9Z,12Z,15Z)) => DG(14:1(9Z)/18:4(6Z,9Z,12Z,15Z)/0:0) + Phosphate; enzyme: Lipin 2
6. DG(14:1(9Z)/18:4(6Z,9Z,12Z,15Z)/0:0) + Eicosatetraenoyl-CoA => Coenzyme A + TG(14:1(9Z)/18:4(6Z,9Z,12Z,15Z)/20:4(8Z,11Z,14Z,17Z)); enzyme: Diacylglycerol O-acyltransferase (Dgat1)

## Linked pathways
Glycolysis via Dihydroxyacetone phosphate

## Proteins
Glycerol-3-phosphate dehydrogenase [NAD(+)] (Gpd1l, D3ZAP9); Glycerol-3-phosphate acyltransferase 2, mitochondrial (Gpat2, D3ZI76); 1-acylglycerol-3-phosphate O-acyltransferase 1; Lipin 2; Diacylglycerol O-acyltransferase 1 (Dgat1, Q9ERM3)

## Metabolites
Coenzyme A; DG(14:1(9Z)/18:4(6Z,9Z,12Z,15Z)/0:0); Dihydroxyacetone phosphate; Eicosatetraenoyl-CoA; Glycerol 3-phosphate; Hydrogen Ion; LPA(14:1(9Z)/0:0); Myristoleoyl-CoA; NAD; NADH; PA(14:1(9Z)/18:4(6Z,9Z,12Z,15Z)); Phosphate; Stearidonoyl-CoA; TG(14:1(9Z)/18:4(6Z,9Z,12Z,15Z)/20:4(8Z,11Z,14Z,17Z)); Water